Phenylalanine metabolism in Nocardia brasiliensis ATCC 700358
Subsystem of Path2Models BMID000000142082, a genome-scale metabolic model of Nocardia brasiliensis ATCC 700358. It holds 23 reactions and 49 genes.
The model assigns no subsystems; reactions are grouped by the KEGG pathway of their KEGG reaction, so a group may be only a fragment of its pathway. Arrows are two-way because the pipeline did not curate directions.

reaction | equation | compartment | EC | gene rule | PMID
Phenylacetate:CoA ligase | diphosphate(3-) + AMP + phenylacetyl-CoA(4-) ⇌ CoA + ATP + phenylacetate | intracellular | 6.2.1.-, 6.2.1.30 | O3I_020045 | -
2-phenylacetamide amidohydrolase | H(+) + H2O + 2-phenylacetamide ⇌ H(+) + NH4(+) + phenylacetate | intracellular | 3.5.1.4 | O3I_002170 or O3I_007025 or O3I_007665 or O3I_009705 or O3I_016470 or O3I_020595 or O3I_022955 | -
Phenethylamine:oxygen oxidoreductase (deaminating) | H2O + dioxygen + phenylethylamine ⇌ NH4(+) + hydrogen peroxide + phenylacetaldehyde | intracellular | 1.4.3.21, 1.4.3.22, 1.4.3.4, 1.4.3.6 | O3I_008150 or O3I_013440 or O3I_021140 or O3I_022645 | -
D-phenylalanine:acceptor oxidoreductase (deaminating) | H2O + D-phenylalanine zwitterion + an oxidized electron acceptor ⇌ NH4(+) + keto-phenylpyruvate + AH2 | intracellular | 1.4.99.1 | O3I_019160 | -
L-phenylalanine:NAD+ oxidoreductase (deaminating) | H2O + NAD(+) + L-phenylalanine ⇌ H(+) + NADH(2-) + NH4(+) + keto-phenylpyruvate | intracellular | 1.4.1.20, 1.4.1.9 | O3I_000975 or O3I_011000 or O3I_012320 or O3I_017180 or O3I_023635 or O3I_034065 or O3I_041050 | -
(2E)-3-(3-hydroxyphenyl)prop-2-enoate,NADH:oxygen oxidoreductase (2-hydroxylating) | H(+) + NADH(2-) + 3-coumarate + dioxygen ⇌ 2,3-dihydroxy-trans-cinnamate + H2O + NAD(+) | intracellular | 1.14.13.127 | O3I_019040 or O3I_022415 | -
Phenylethylalcohol:NAD+ oxidoreductase | H(+) + NADH(2-) + phenylacetaldehyde ⇌ 2-phenylethanol + NAD(+) | intracellular | 1.1.1.1, 1.1.1.90 | O3I_010220 | -
trans-cinnamate,NADH:oxygen oxidoreductase (2,3-hydroxylating) | H(+) + NADH(2-) + dioxygen + (2E)-3-phenylprop-2-enoate ⇌ (2E)-3-(cis-5,6-dihydroxycyclohexa-1,3-dien-1-yl)prop-2-enoate + NAD(+) | intracellular | 1.14.12.19 | O3I_018390 | -
3-(3-hydroxyphenyl)propanoate,NADH:oxygen oxidoreductase (2-hydroxylating) | H2O + NAD(+) + 3-(2,3-dihydroxyphenyl)propanoate ⇌ H(+) + NADH(2-) + 3-(3-hydroxyphenyl)propanoate + dioxygen | intracellular | 1.14.13.127 | O3I_019040 or O3I_022415 | -
3-phenylpropanoate,NADH:oxygen oxidoreductase (2,3-hydroxylating) | H(+) + NADH(2-) + 3-phenylpropionate + dioxygen ⇌ 3-(cis-5,6-dihydroxycyclohexa-1,3-dienyl)propanoate + NAD(+) | intracellular | 1.14.12.19 | O3I_018390 | -
(S)-3-hydroxyacyl-CoA:NAD+ oxidoreductase | H(+) + NADH(2-) + 3-oxoadipyl-CoA(5-) ⇌ 3-hydroxyadipyl-CoA + NAD(+) | intracellular | 1.1.1.157, 1.1.1.35 | O3I_018995 or O3I_022790 or O3I_039165 or O3I_001385 | -
(3S)-3-hydroxyacyl-CoA hydro-lyase | H2O + 2,3-didehydroadipoyl-CoA ⇌ 3-hydroxyadipyl-CoA | intracellular | 4.2.1.17 | O3I_002090 or O3I_002770 or O3I_002830 or O3I_002925 or O3I_003790 or O3I_006105 or O3I_006115 or O3I_010045 or O3I_029395 or O3I_032210 or O3I_037745 or O3I_039970 or O3I_040575 or O3I_001385 | -
acetaldehyde:NAD+ oxidoreductase (CoA-acetylating) | H(+) + NADH(2-) + acetyl-CoA(4-) ⇌ CoA + acetaldehyde + NAD(+) | intracellular | 1.2.1.10 | O3I_002625 | -
4-hydroxy-2-oxopentanoate pyruvate-lyase (acetaldehyde-forming) | pyruvate + acetaldehyde ⇌ 4-hydroxy-2-oxopentanoate | intracellular | 4.1.3.39 | O3I_002630 | -
Phenylpyruvate:oxygen oxidoreductase (hydroxylating,decarboxylating) | CO(2) + (2-hydroxyphenyl)acetate ⇌ keto-phenylpyruvate + dioxygen | intracellular | 1.13.11.27 | O3I_038240 | -
L-Phenylalanine,tetrahydrobiopterin:oxygen oxidoreductase (4-hydroxylating) | 5,6,7,8-tetrahydrobiopterin + dioxygen + L-phenylalanine ⇌ H2O + D-erythro-7,8-dihydrobiopterin + L-tyrosine zwitterion | intracellular | 1.14.16.1 | O3I_005335 | -
L-Phenylalanine:oxygen 2-oxidoreductase (decarboxylating) | dioxygen + L-phenylalanine ⇌ CO(2) + 2-phenylacetamide | intracellular | 1.11.1.21, 1.11.1.7 | O3I_014530 or O3I_018595 | -
L-Phenylalanine:oxygen oxidoreductase (deaminating) | H2O + dioxygen + L-phenylalanine ⇌ NH4(+) + keto-phenylpyruvate + hydrogen peroxide | intracellular | 1.4.3.2 | O3I_000975 or O3I_011000 or O3I_012320 or O3I_017180 or O3I_023635 or O3I_034065 or O3I_041050 | -
L-Phenylalanine:2-oxoglutarate aminotransferase | 2-oxoglutarate + L-phenylalanine ⇌ keto-phenylpyruvate + L-glutamate | intracellular | 2.6.1.1, 2.6.1.24, 2.6.1.42, 2.6.1.5, 2.6.1.57, 2.6.1.58, 2.6.1.60, 2.6.1.7, 2.6.1.9 | O3I_000975 or O3I_011000 or O3I_012320 or O3I_017180 or O3I_023635 or O3I_041050 or O3I_034065 | -
L-phenylalanine:pyruvate aminotransferase | pyruvate + L-phenylalanine ⇌ keto-phenylpyruvate + L-alanine zwitterion | intracellular | 2.6.1.58 | O3I_000975 or O3I_011000 or O3I_012320 or O3I_017180 or O3I_023635 or O3I_034065 or O3I_041050 | -
N-Benzoylglycine amidohydrolase | benzoate + glycine ⇌ N-benzoylglycine + H2O | intracellular | 3.5.1.32 | O3I_024930 | -
2-(1,2-epoxy-1,2-dihydrophenyl)acetyl-CoA isomerase | oxepin-CoA ⇌ 2-(1,2-epoxy-1,2-dihydrophenyl)acetyl-CoA | intracellular | 5.3.3.18 | O3I_031610 | -
R09839 | CoA + 3-oxo-5,6-dehydrosuberyl-CoA ⇌ acetyl-CoA(4-) + 2,3-didehydroadipoyl-CoA | intracellular | - | O3I_031610 | -

Genes: O3I_002630, O3I_020045, O3I_019040, O3I_022415, O3I_008150, O3I_013440, O3I_021140, O3I_022645, O3I_038240, O3I_000975, O3I_011000, O3I_012320, O3I_017180, O3I_023635, O3I_041050, O3I_034065, O3I_019160, O3I_010220, O3I_002170, O3I_007025, O3I_007665, O3I_009705, O3I_016470, O3I_020595, O3I_022955, O3I_018390, O3I_024930, O3I_005335, O3I_014530, O3I_018595, O3I_031610, O3I_002090, O3I_002770, O3I_002830, O3I_002925, O3I_003790, O3I_006105, O3I_006115, O3I_010045, O3I_029395, O3I_032210, O3I_037745, O3I_039970, O3I_040575, O3I_001385, O3I_018995, O3I_022790, O3I_039165, O3I_002625